One subsystem of 851.301 (emmamglass/PATHGENN), a genome-scale metabolic model of Fusobacterium nucleatum: 38 reactions and 41 genes.
The model file names no subsystems; reactions are grouped by the subsystem or pathway that their identifiers have in BiGG, VMH, KEGG or MetaCyc, so a group may be only a fragment of its pathway.
The model names genes by KEGG entries, such as fhw:RN87_01540. These are probably homologs, not this organism's own genes.

- Cbl + ATP ⇌ Calomide + Triphosphate in the cytosol. Atp:Cob(I)Alamin Co-Beta-Adenosyltransferase (EC 2.5.1.17), encoded by fhw:RN87_01540 or fhw:RN87_10570 or fhw:RN87_03135 or tto:Thethe_02117.
- alpha-Ribazole + Adenosylcobinamide-GDP ⇌ H+ + GMP + Calomide in the cytosol. Cobs (EC 2.7.8.26), encoded by fhw:RN87_07790.
- Cobinamide + ATP ⇌ Triphosphate + Adenosyl cobinamide in the cytosol. ATP:cobinamide Cobeta-adenosyltransferase (EC 2.5.1.17), encoded by fhw:RN87_10570 or fhw:RN87_03135 or tto:Thethe_02117.
- Cob(I)yrinate diamide + ATP ⇌ Adenosyl cobyrinate diamide + Triphosphate in the cytosol. ATP:cob(I)yrinic acid-a,c-diamide Cobeta-adenosyltransferase (EC 2.5.1.17), encoded by fhw:RN87_10570 or fhw:RN87_03135 or tto:Thethe_02117.
- 4 H2O + 4 ATP + 4 L-Glutamine + Adenosyl cobyrinate diamide ⇌ Adenosylcobyric acid + 4 ADP + 4 Phosphate + 4 L-Glutamate + 4 H+ in the cytosol. adenosylcobyric acid synthase (glutamine-hydrolysing) (EC 6.3.5.10), encoded by fhw:RN87_01775 or fhw:RN87_06830.
- 2 H2O + 2 ATP + 2 L-Glutamine + Cobyrinate ⇌ Cob(II)yrinate diamide + 2 ADP + 2 Phosphate + 2 L-Glutamate + 2 H+ in the cytosol. Cobyrinate:L-Glutamine Amido-Ligase (Adp-Forming) (EC 6.3.5.11), encoded by fhw:RN87_06850.
- 2 H2O + 2 ATP + 2 L-Glutamine + Hydrogenobyrinate ⇌ Hydrogenobyrinate diamide + 2 ADP + 2 Phosphate + 2 L-Glutamate + 2 H+ in the cytosol. rxn06887 (EC 6.3.5.9), encoded by fhw:RN87_06850.
- (R)-1-Aminopropan-2-yl phosphate + Adenosylcobyric acid + ATP ⇌ Adenosyl cobinamide phosphate + ADP + Phosphate + H+ in the cytosol. Adenosylcobinamide-Phosphate Synthase (EC 6.3.1.10), encoded by fhw:RN87_06840.
- GTP + Adenosyl cobinamide ⇌ GDP + H+ + Adenosyl cobinamide phosphate in the cytosol. rxn04413 (EC 2.7.1.156), encoded by fnc:HMPREF0946_00386.
- GTP + Adenosyl cobinamide phosphate ⇌ Adenosylcobinamide-GDP + PPi in the cytosol. Adenosyl cobinamide phosphate guanyltransferase (EC 2.7.7.62), encoded by fnc:HMPREF0946_00386.
- Adenosyl cobinamide + ATP ⇌ Adenosyl cobinamide phosphate + ADP + H+ in the cytosol. Adenosyl cobinamide kinase (EC 2.7.1.156), encoded by fnc:HMPREF0946_00386.
- 1-Aminopropan-2-ol + ATP + Adenosylcobyric acid ⇌ Adenosyl cobinamide + ADP + Phosphate + H+ in the cytosol. adenosylcobyric acid:(R)-1-aminopropan-2-ol ligase (ADP-forming) (EC 6.3.1.10), encoded by fhw:RN87_06840.
- L-Glutamate1-semialdehyde ⇌ 5-Aminolevulinate in the cytosol. (S)-4-Amino-5-oxopentanoate 4,5-aminomutase (EC 5.4.3.8), encoded by fhw:RN87_05680.
- 2 5-Aminolevulinate → 2 H2O + H+ + Porphobilinogen in the cytosol. 5-Aminolevulinate hydro-lyase(adding 5-aminolevulinate and (EC 4.2.1.24), encoded by fus:HMPREF0409_00168.
- 4 Porphobilinogen + H2O → Hydroxymethylbilane + 4 NH3 in the cytosol. (4-[2-carboxyethyl]-3-[carboxymethyl]pyrrol-2-yl)methyltransferase (hydrolysing) (EC 2.5.1.61, 4.3.1.8), encoded by fnc:HMPREF0946_00635.
- Hydroxymethylbilane ⇌ UroporphyrinogenIII + H2O in the cytosol. Hydroxymethylbilane hydro-lyase(cyclizing) (EC 4.2.1.75), encoded by ial:IALB_0540 or fhw:RN87_09245.
- 2 S-Adenosyl-L-methionine + UroporphyrinogenIII ⇌ 2 S-Adenosyl-homocysteine + H+ + Precorrin 2 in the cytosol. Uroporphyrinogen Methyltransferase (EC 2.1.1.107), encoded by fhw:RN87_09245.
- Cobalt-precorrin 5B + S-Adenosyl-L-methionine ⇌ Cobalt-precorrin 6 + S-Adenosyl-homocysteine + H+ in the cytosol. S-Adenosyl-L-Methionine:Cobalt-Precorrin-5B (C1)-Methyltransferase (EC 2.1.1.195), encoded by fpa:FPR_29210 or fpra:CG447_11805 or pth:PTH_0951 or fpd:CTM68_01475 or fpr:FP2_02770.
- Precorrin 2 + S-Adenosyl-L-methionine ⇌ Precorrin 3A + S-Adenosyl-homocysteine + H+ in the cytosol. S-Adenosyl-L-methionine:precorrin-4 C20-methyltransferase (EC 2.1.1.130), encoded by fhw:RN87_06930.
- Cobalt-precorrin 2 + S-Adenosyl-L-methionine ⇌ Cobalt-factor III + S-Adenosyl-homocysteine + H+ in the cytosol. S-adenosyl-L-methionine:cobalt-factor-II C20-methyltransferase (EC 2.1.1.151), encoded by fhw:RN87_06930.
- Precorrin 3B + S-Adenosyl-L-methionine ⇌ Precorrin 4 + S-Adenosyl-homocysteine + 2 H+ in the cytosol. S-Adenosyl-L-methionine:precorrin-3B C17-methyltransferase (EC 2.1.1.131), encoded by fhw:RN87_06970.
- Cobalt-precorrin 3 + S-Adenosyl-L-methionine ⇌ Cobalt-precorrin 4 + S-Adenosyl-homocysteine + H+ in the cytosol. precorrin-3B C17-methyltransferase (EC 2.1.1.131), encoded by fhw:RN87_06970.
- S-Adenosyl-L-methionine + Precorrin 4 ⇌ Precorrin 5 + S-Adenosyl-homocysteine + H+ in the cytosol. S-adenosyl-L-methionine:precorrin-4 C11 methyltransferase (EC 2.1.1.133), encoded by fpd:CTM68_01520 or mif:Metin_1179.
- S-Adenosyl-L-methionine + Cobalt-precorrin 4 ⇌ Cobalt-precorrin 5 + S-Adenosyl-homocysteine in the cytosol. Precorrin-4 C11-Methyltransferase (EC 2.1.1.133), encoded by fpd:CTM68_01520 or mif:Metin_1179.
- H2O + Cobalt-precorrin 5 ⇌ H+ + Acetaldehyde + Cobalt-precorrin 5B in the cytosol. Cobalt-Precorrin5A Hydrolase (EC 3.7.1.12), encoded by fhw:RN87_06965.
- NADPH + 2 H+ + Cobalt-precorrin 6 ⇌ Cobalt-precorrin 6B + NADP in the cytosol. precorrin-6A reductase (EC 1.3.1.54), encoded by fhw:RN87_06975.
- NAD + Precorrin 2 ⇌ NADH + 2 H+ + Sirohydrochlorin in the cytosol. S-Adenosyl-L-methionine:uroporphyrin-III C-methyltransferase (EC 1.3.1.76), encoded by fnu:FN0539.
- Co2+ + Sirohydrochlorin ⇌ 2 H+ + Cobalt-precorrin 2 in the cytosol. Anaerobic Cobalt Chelatase (EC 4.99.1.3), encoded by fnu:FN1263 or vbc:C5Q97_14600 or kal:KALB_1452.
- Fe2+ + Sirohydrochlorin ⇌ Siroheme + 2 H+ in the cytosol. Sirohydrochlorin Ferrochelatase (EC 4.99.1.4), encoded by fnu:FN0539.
- CoproporphyrinogenIII + 2 S-Adenosyl-L-methionine ⇌ ProtoporphyrinogenIX + 2 5'-Deoxyadenosine + 2 CO2 + 2 L-Methionine in the cytosol. Coproporphyrinogen-Iii:S-Adenosyl-L-Methionine Oxidoreductase(Decarboxylating) (EC 1.3.98.3, 1.3.99.22), encoded by fus:HMPREF0409_01445 or phx:KGNDJEFE_01857 or stab:STABA_v1c04150 or fhw:RN87_05825.
- ProtoporphyrinogenIX + 3 mql7 ⇌ Protoporphyrin + 3 Menaquinol in the cytosol. protoporphyrinogen IX:menaquinone oxidoreductase (EC 1.3.5.3), encoded by kol:Kole_0641.
- Mg + Protoporphyrin + H2O + ATP ⇌ Mg-protoporphyrin IX + ADP + Phosphate + 3 H+ in the cytosol. Magnesium-protoporphyrin IX chelatase (EC 6.6.1.1), encoded by abri:DFR85_08545 or paut:Pdca_14000.
- Precorrin 6B + NADP ⇌ Precorrin 6A + NADPH + H+ in the cytosol. precorrin-6Y:NADP+ oxidoreductase (EC 1.3.1.54), encoded by fhw:RN87_06975.
- Cobalt-precorrin 8 ⇌ Cobyrinate + H+ in the cytosol. precorrin-8X methylmutase (EC 5.4.1.2, 5.4.99.60), encoded by fhw:RN87_06860.
- Precorrin 8 + 3 H+ ⇌ Hydrogenobyrinate in the cytosol. Precorrin 8X 11,12-methylmutase (EC 5.4.1.2, 5.4.99.61), encoded by fhw:RN87_06860.
- L-Threonine phosphate + H+ → CO2 + (R)-1-Aminopropan-2-yl phosphate in the cytosol. L-threonine-O-3-phosphate carboxy-lyase (EC 4.1.1.81), encoded by fne:FSDG_00491.
- Dimethylbenzimidazole + Nicotinate ribonucleotide ⇌ H+ + Niacin + alpha-Ribazole 5'-phosphate in the cytosol. CobT (EC 2.4.2.21), encoded by fhw:RN87_07780.
- alpha-Ribazole 5'-phosphate + H2O → alpha-Ribazole + Phosphate in the cytosol. alpha-ribazole 5-phosphate phosphatase (EC 3.1.3.73), encoded by fus:HMPREF0409_00619.

Genes: fnc:HMPREF0946_00635, fpa:FPR_29210, fpra:CG447_11805, pth:PTH_0951, fpd:CTM68_01475, fpr:FP2_02770, fhw:RN87_01540, fhw:RN87_10570, fhw:RN87_03135, tto:Thethe_02117, fhw:RN87_06840, abri:DFR85_08545, paut:Pdca_14000, fus:HMPREF0409_00619, fhw:RN87_01775, fhw:RN87_06830, fhw:RN87_06930, fhw:RN87_05680, fus:HMPREF0409_00168, fus:HMPREF0409_01445, phx:KGNDJEFE_01857, stab:STABA_v1c04150, fhw:RN87_05825, kol:Kole_0641, fnu:FN1263, vbc:C5Q97_14600, kal:KALB_1452, ial:IALB_0540, fhw:RN87_09245, fhw:RN87_06970, fpd:CTM68_01520, mif:Metin_1179, fhw:RN87_06965, fhw:RN87_06975, fhw:RN87_06860, fnc:HMPREF0946_00386, fne:FSDG_00491, fnu:FN0539, fhw:RN87_06850, fhw:RN87_07780, fhw:RN87_07790

Subsystem: Porphyrin and chlorophyll metabolism